One subsystem of Generated from BioCyc Pathway/Genome Database (SMRUCC/GCModeller), a genome-scale metabolic model of an organism or community that the file does not name: 4 reactions and 4 genes.

- 1,2-dichloroethane + H2O => 2-chloroethanol + chloride + H+ in the CCO-CYTOSOL. 1,2-Dichloroethane halidohydrolase (EC 3.8.1.5), encoded by XC_0226.
- 2-chloroethanol + an oxidized unknown electron acceptor => chloroacetaldehyde + an reduced unknown electron acceptor in the CCO-CYTOSOL. MOXXANAU-RXN (EC 1.1.99.-), encoded by (XC_0679) or (XC_0682).
- chloroacetaldehyde + H2O + NAD+ => 2 H+ + chloroacetate + NADH in the CCO-CYTOSOL. Chloroacetaldehyde:NAD+ oxidoreductase (EC 1.2.1.-), encoded by XC_0104.
- chloroacetate + H2O => H+ + glycolate + chloride in the CCO-CYTOSOL. Chloroacetic acid halidohydrolase (EC 3.8.1.3), no gene assigned.

Subsystem: 1,2-dichloroethane degradation